Amino sugar and nucleotide sugar metabolism in Lactobacillus crispatus
Subsystem of Lactobacillus crispatus MV-1A-US (Tjmoutinho/Lactobacillus), a genome-scale metabolic model of Lactobacillus crispatus. It holds 14 reactions and 12 genes.
The model file names no subsystems; reactions are grouped by the subsystem or pathway that their identifiers have in BiGG, VMH, KEGG or MetaCyc, so a group may be only a fragment of its pathway.

reaction | equation | compartment | EC | gene rule | PMID
rxn01322_c: N-Acetylneuraminate pyruvate-lyase (N-acetyl-D-mannosamine-forming) | Neu5Ac <-> Pyruvate + N-Acetyl-D-mannosamine | cytosol | 2.7.1.59, 4.1.3.3, 4.2.1.66 | 575596_._3_._peg_._1525 or 575596_._3_._peg_._1525 | -
rxn02975_c: CDP-3,6-dideoxy-D-glucose 2-epimerase | CDPparatose <-> CDPtyvelose | cytosol | 5.1.3.10 | 575596_._3_._peg_._225 | -
rxn01484_c: N-Acetyl-D-glucosamine-6-phosphate amidohydrolase | H2O + N-Acetyl-D-glucosamine 6-phosphate <-> Acetate + D-Glucosamine phosphate | cytosol | 3.5.1.25 | 575596_._3_._peg_._1517 or 575596_._3_._peg_._628 | -
rxn00552_c: D-glucosamine-6-phosphate aminohydrolase (ketol isomerizing) | H2O + D-Glucosamine phosphate -> NH3 + D-fructose-6-phosphate | cytosol | 3.5.99.6 | 575596_._3_._peg_._835 | -
rxn01485_c: D-Glucosamine 1-phosphate 1,6-phosphomutase | D-Glucosamine1-phosphate <-> D-Glucosamine phosphate | cytosol | 5.4.2.10 | 575596_._3_._peg_._131 | -
rxn01506_c: N-Acetyl-D-glucosamine 6-phosphate 2-epimerase | N-Acetyl-D-glucosamine 6-phosphate <-> N-Acetylmannosamine 6-phosphate | cytosol | 5.1.3.9 | 575596_._3_._peg_._1518 | -
rxn02285_c: UDP-N-acetylmuramate:NADP+ oxidoreductase | NADP + UDP-MurNAc <-> NADPH + H+ + UDP-N-acetylglucosamine enolpyruvate | cytosol | 1.1.1.158, 1.3.1.98 | 575596_._3_._peg_._138 | -
rxn00461_c: Phosphoenolpyruvate:UDP-N-acetyl-D-glucosamine 1-carboxyvinyl-transferase | UDP-N-acetylglucosamine + Phosphoenolpyruvate <-> Phosphate + UDP-N-acetylglucosamine enolpyruvate | cytosol | 2.5.1.7 | 575596_._3_._peg_._527 | -
rxn03638_c: Acetyl-CoA:D-glucosamine-1-phosphate N-acetyltransferase | Acetyl-CoA + D-Glucosamine1-phosphate -> CoA + H+ + N-Acetyl-D-glucosamine1-phosphate | cytosol | 2.3.1.157 | 575596_._3_._peg_._537 and 575596_._3_._peg_._537 | -
rxn00293_c: UTP:N-acetyl-alpha-D-glucosamine-1-phosphate uridylyltransferase | UTP + N-Acetyl-D-glucosamine1-phosphate <-> PPi + UDP-N-acetylglucosamine | cytosol | 2.7.7.23 | 575596_._3_._peg_._537 and 575596_._3_._peg_._537 | -
rxn00292_c: UDP-N-acetyl-D-glucosamine 2-epimerase | H2O + UDP-N-acetylglucosamine -> UDP + N-Acetyl-D-mannosamine | cytosol | 3.2.1.183, 5.1.3.14 | 575596_._3_._peg_._225 | -
rxn00295_c: UDP-N-acetyl-D-glucosamine 4-epimerase | UDP-N-acetylglucosamine <-> UDP-N-acetyl-D-galactosamine | cytosol | 5.1.3.2, 5.1.3.7 | 575596_._3_._peg_._1084 | -
rxn00297_c: UDP-N-acetyl-D-glucosamine 2-epimerase | UDP-N-acetylglucosamine <-> UDP-N-acetyl-D-mannosamine | cytosol | 5.1.3.14 | 575596_._3_._peg_._225 | -
rxn01455_c: ATP:D-galacturonate 1-phosphotransferase | ATP + D-Galacturonate <-> ADP + H+ + D-Galacturonate 1-phosphate | cytosol | 2.7.1.44 | 575596_._3_._peg_._2103 | -